Pathway: Fructose and mannose metabolism - Enterococcus faecalis OG1RF
KEGG pathway efi00051
Organism: Enterococcus faecalis OG1RF (Prokaryotes > Bacteria > Bacilli > Enterococcus)
The steps and any description are KEGG's general ones. This genome's genes are matched to them by orthology.
Class: Metabolism > Carbohydrate metabolism

Reactions
D-Fructose 6-phosphate <=> D-Mannose 6-phosphate. D-Mannose 6-phosphate <=> D-Fructose 6-phosphate (R00772, EC 5.3.1.8). Catalysed by mannose-6-phosphate isomerase: pmi (OG1RF_11968).
D-Fructose => D-Fructose 6-phosphate. ATP + D-Fructose <=> ADP + D-Fructose 6-phosphate (R00760, EC 2.7.1.4). Catalysed by fructokinase: cscK (OG1RF_10951).
D-Fructose 6-phosphate => D-Fructose 1,6-bisphosphate. ATP + D-Fructose 6-phosphate <=> ADP + D-Fructose 1,6-bisphosphate (R00756, EC 2.7.1.11). Catalysed by 6-phosphofructokinase 1: pfkA (OG1RF_10778).
D-Fructose 1,6-bisphosphate => D-Fructose 6-phosphate. D-Fructose 1,6-bisphosphate + H2O <=> D-Fructose 6-phosphate + Orthophosphate (R00762, EC 3.1.3.11). Catalysed by fructose-1,6-bisphosphatase III: fbp (OG1RF_11220).
D-Fructose 1,6-bisphosphate <=> D-Glyceraldehyde 3-phosphate. D-Fructose 1,6-bisphosphate <=> Glycerone phosphate + D-Glyceraldehyde 3-phosphate (R01068, EC 4.1.2.13). Catalysed by fructose-bisphosphate aldolase, class II: fbaB (OG1RF_10945).
D-Glyceraldehyde 3-phosphate <=> Glycerone phosphate (R01015, EC 5.3.1.1). Catalysed by triosephosphate isomerase (TIM): tpiA (OG1RF_11624).
D-Fructose 1-phosphate <=> Glycerone phosphate + D-Glyceraldehyde (R02568, EC 4.1.2.13). Catalysed by fructose-bisphosphate aldolase, class II: fbaB.
D-Fructose 1-phosphate => D-Fructose 1,6-bisphosphate. ATP + D-Fructose 1-phosphate <=> ADP + D-Fructose 1,6-bisphosphate (R13203, EC 2.7.1.56). Catalysed by 1-phosphofructokinase: fruK2 (OG1RF_10455).
D-Fructose => D-Fructose 1-phosphate. Protein N(pi)-phospho-L-histidine + D-Fructose <=> Protein histidine + D-Fructose 1-phosphate (R03232, EC 2.7.1.202). Catalysed by fructose PTS system EIIA component: OG1RF_10433, OG1RF_11235; fructose PTS system EIIB component: frwB (OG1RF_11234); fructose PTS system EIIBC or EIIC component: OG1RF_10432, fruA (OG1RF_10454), OG1RF_11236.
D-Mannose => D-Mannose 6-phosphate. Protein N(pi)-phospho-L-histidine + D-Mannose <=> Protein histidine + D-Mannose 6-phosphate (R02630, EC 2.7.1.191). Catalysed by mannose PTS system EIIA component: OG1RF_10346, OG1RF_11510, sorA (OG1RF_12399), OG1RF_12476; mannose PTS system EIIAB component: manX2 (OG1RF_10019), sorB (OG1RF_10342), manX3 (OG1RF_10547); mannose PTS system EIIC component: manY (OG1RF_10020), OG1RF_10340, OG1RF_10548, OG1RF_11512; mannose PTS system EIID component: OG1RF_10021, OG1RF_10341, OG1RF_10549, OG1RF_11511, OG1RF_12479.
L-Rhamnose <=> L-Rhamnulose (R02437, EC 5.3.1.14). Catalysed by L-rhamnose isomerase: rhaA (OG1RF_10320).
L-Rhamnulose => L-Rhamnulose 1-phosphate. ATP + L-Rhamnulose <=> ADP + L-Rhamnulose 1-phosphate (R03014, EC 2.7.1.5). Catalysed by rhamnulokinase: rhaB (OG1RF_10319).
L-Rhamnulose 1-phosphate => (S)-Lactaldehyde + Glycerone phosphate. L-Rhamnulose 1-phosphate <=> Glycerone phosphate + (S)-Lactaldehyde (R02263, EC 4.1.2.19). Catalysed by rhamnulose-1-phosphate aldolase: rhaD (OG1RF_10321).
D-Sorbitol => Sorbitol 6-phosphate. Protein N(pi)-phospho-L-histidine + D-Sorbitol <=> Protein histidine + Sorbitol 6-phosphate (R05820, EC 2.7.1.198). Catalysed by glucitol/sorbitol PTS system EIIA component: OG1RF_11981, OG1RF_12550; glucitol/sorbitol PTS system EIIB component: srlE (OG1RF_12551); glucitol/sorbitol PTS system EIIC component: OG1RF_12552.
Sorbitol 6-phosphate <=> D-Fructose 6-phosphate. Sorbitol 6-phosphate + NAD+ <=> D-Fructose 6-phosphate + NADH + H+ (R07133, EC 1.1.1.140). Catalysed by sorbitol-6-phosphate 2-dehydrogenase: OG1RF_12555.
D-Allulose 6-phosphate <=> D-Fructose 6-phosphate (R09031, EC 5.1.3.-). Catalysed by D-allulose-6-phosphate 3-epimerase: rpe (OG1RF_11237).
D-Mannitol 1-phosphate <=> D-Fructose 6-phosphate. D-Mannitol 1-phosphate + NAD+ <=> D-Fructose 6-phosphate + NADH + H+ (R00758, EC 1.1.1.17). Catalysed by mannitol-1-phosphate 5-dehydrogenase: mtlD (OG1RF_10298).
Mannitol => D-Mannitol 1-phosphate. Protein N(pi)-phospho-L-histidine + Mannitol <=> Protein histidine + D-Mannitol 1-phosphate (R02704, EC 2.7.1.197). Catalysed by mannitol PTS system EIIA component: mltF (OG1RF_10294), mltF2 (OG1RF_10297); mannitol PTS system EIICBA or EIICB component: mtlA (OG1RF_10292), mtlA2 (OG1RF_10296).
